L-leucine degradation IV (Stickland reaction) in an organism or community that the file does not name
Subsystem of filtered-Reactions.tbl (DriesClose/Validation-PaRMMoSaHN), a genome-scale metabolic model of an organism or community that the file does not name. It holds 3 reactions and 1 gene.

1. L-Leucine:2-oxoglutarate aminotransferase (rxn00806_c0), EC 2.6.1.42
   2-Oxoglutarate + L-Leucine <=> L-Glutamate + 4MOP  (cytosol)
   Genes: KMAKEL_03075

2. L-Valine:2-oxoglutarate aminotransferase (rxn00903_c0), EC 2.6.1.42
   2-Oxoglutarate + L-Valine <=> L-Glutamate + 3-Methyl-2-oxobutanoate  (cytosol)
   Genes: KMAKEL_03075

3. L-Isoleucine:2-oxoglutarate aminotransferase (rxn01575_c0), EC 2.6.1.42
   2-Oxoglutarate + L-Isoleucine <=> L-Glutamate + 3MOP  (cytosol)
   Genes: KMAKEL_03075